KBase model GCF_000025225.2: genome-scale metabolic model of Mageeibacillus indolicus UPII9-5

The model has 828 reactions, 818 metabolites and 381 genes. Metabolites by compartment: cytosol 754, extracellular space 64.
The model file names no subsystems; reactions are grouped by the subsystem or pathway that their identifiers have in BiGG, VMH, KEGG or MetaCyc, so a group may be only a fragment of its pathway.

Subsystems (reactions, genes):
- Reactions with no subsystem: 194, 132
- Glycerophospholipid metabolism: 83, 9
- Exchange and demand reactions: 66, 0
- Transport: 45, 42
- Purine metabolism: 42, 20
- Pyrimidine metabolism: 33, 23
- Porphyrin and chlorophyll metabolism: 18, 3
- Transport, Inner Membrane: 17, 22
- Pantothenate and CoA biosynthesis: 13, 5
- Glycine, serine and threonine metabolism: 13, 9
- Amino sugar and nucleotide sugar metabolism: 12, 12
- Glycolysis / Gluconeogenesis: 12, 13
- Nicotinate and nicotinamide metabolism: 11, 7
- Ubiquinone and other terpenoid-quinone biosynthesis: 11, 5
- Starch and sucrose metabolism: 10, 8
- Terpenoid backbone biosynthesis: 10, 7
- Fatty acid biosynthesis: 10, 7
- Riboflavin metabolism: 9, 1
- Phenylalanine, tyrosine and tryptophan biosynthesis: 8, 0
- Cysteine and methionine metabolism: 7, 4
- Thiamine metabolism: 7, 5
- Pentose phosphate pathway: 7, 9
- Valine, leucine and isoleucine degradation: 7, 0
- Inorganic Ion Transport and Metabolism: 6, 9
- Arginine and proline metabolism: 6, 5
- Alanine, aspartate and glutamate metabolism: 6, 9
- Glyoxylate and dicarboxylate metabolism: 6, 2
- Lysine biosynthesis: 6, 2
- Peptidoglycan biosynthesis: 5, 3
- Inositol phosphate metabolism: 5, 4
- Phenylalanine metabolism: 5, 2
- One carbon pool by folate: 5, 3
- Valine, leucine and isoleucine biosynthesis: 5, 1
- Pyruvate metabolism: 5, 5
- Nitrogen metabolism: 5, 1
- Folate biosynthesis: 5, 1
- Benzoate degradation: 4, 1
- Vitamin B6 metabolism: 4, 3
- Cofactor and Prosthetic Group Biosynthesis: 4, 5
- Propanoate metabolism: 4, 4
- Tyrosine metabolism: 4, 0
- Histidine metabolism: 4, 0
- Lysine degradation: 3, 2
- Pentose and glucuronate interconversions: 3, 2
- Methane metabolism: 3, 3
- Glutathione metabolism: 3, 4
- Glycerolipid metabolism: 3, 3
- D-Arginine and D-ornithine metabolism: 3, 0
- Biosynthesis of siderophore group nonribosomal peptides: 2, 1
- Taurine and hypotaurine metabolism: 2, 2
- Transport, Vacuolar: 2, 2
- Oxidative Phosphorylation: 2, 1
- Carbon fixation in photosynthetic organisms: 2, 3
- Streptomycin biosynthesis: 2, 2
- Galactose metabolism: 2, 3
- D-Glutamine and D-glutamate metabolism: 2, 2
- D-Alanine metabolism: 2, 1
- Citrate cycle (TCA cycle): 2, 1
- long-chain fatty acid activation: 2, 5
- Alternate Carbon Metabolism: 2, 1
- beta-Alanine metabolism: 2, 0
- Caffeine metabolism: 2, 0
- Aminobenzoate degradation: 2, 0
- Phenylpropanoid biosynthesis: 2, 0
- superpathway of chorismate metabolism: 2, 0
- Valine, leucine, and isoleucine metabolism: 2, 0
- Fatty Acid Degradation: 2, 0
- Synthesis and degradation of ketone bodies: 2, 0
- (aminomethyl)phosphonate degradation: 1, 1
- Purine and Pyrimidine Biosynthesis: 1, 2
- poly(ribitol phosphate) wall teichoic acid biosynthesis I (B. subtilis): 1, 1
- glycerol degradation I: 1, 1
- Teichoic acid biosynthesis: 1, 1
- rubber biosynthesis: 1, 1
- Tryptophan metabolism: 1, 1
- glycerol degradation V: 1, 2
- ATP biosynthesis: 1, 4
- Butanoate metabolism: 1, 5
- ophiobolin F biosynthesis: 1, 1
- Quinone Biosynthesis: 1, 1
- Channel-type facilitator: 1, 4
- Inositol Metabolism: 1, 1
- Nucleotide Metabolism: 1, 1
- superpathway of histidine, purine, and pyrimidine biosynthesis: 1, 2
- Fructose and mannose metabolism: 1, 2
- sedoheptulose bisphosphate bypass: 1, 2
- Fatty acid activation: 1, 5
- Nucleotides and nucleic acids: 1, 0
- Threonine and Lysine Metabolism: 1, 0
- Sulfur metabolism: 1, 0
- Fatty acid synthesis: 1, 0
- Naphthalene degradation: 1, 0
- L-lysine biosynthesis I: 1, 0
- superpathway of branched chain amino acid biosynthesis: 1, 0
- Transport, extracellular: 1, 0
- Pyridoxine Metabolism: 1, 0
- enterobacterial common antigen biosynthesis: 1, 0
- Citric Acid Cycle: 1, 0
- mixed acid fermentation: 1, 0

Biomass reaction GramPositiveBiomass auto biomass: 41.2914 ATP + 0.00793966 NAD + 0.00793966 NADP + 0.00793966 CoA + 0.00793966 FAD + 0.00793966 Pyridoxal phosphate + 0.00793966 S-Adenosyl-L-methionine + 0.261005 L-Glutamate + 0.00793966 Heme + 0.00793966 Mn2+ + 0.409331 Glycine + 0.00793966 Zn2+ + 0.267561 L-Alanine + 0.0424026 GTP + 0.323695 L-Lysine + 0.148326 L-Aspartate + 0.00793966 GSH + 0.00793966 Sulfate + 0.193398 L-Arginine + 0.0261242 CTP + 0.261005 L-Glutamine + 0.216753 L-Serine + 0.00793966 TPP + 0.00793966 Cu2+ + 0.113498 L-Methionine + 0.0282247 UTP + 0.00793966 Ca2+ + 0.0544956 L-Tryptophan + 0.176189 L-Phenylalanine + 41.257 H+ + 0.11104 L-Tyrosine + 0.056954 L-Cysteine + 0.00793966 Tetrahydrofolate + 0.00793966 Cl- + 0.34746 L-Leucine + 0.0149962 dATP + 0.00793966 Putrescine + 0.0819482 L-Histidine + 0.161028 L-Proline + 0.148326 L-Asparagine + 0.00793966 Co2+ + 0.307716 L-Valine + 0.186842 L-Threonine + 0.00793966 Calomide + 0.00793966 10-Formyltetrahydrofolate + 0.00793966 K+ + 0.00793966 Riboflavin + 0.0118787 dGTP + 0.00793966 Mg + 0.00793966 Spermidine + 0.270429 L-Isoleucine + 0.00793966 5-Methyltetrahydrofolate + 0.0118787 dCTP + 0.0149962 TTP + 0.00793966 Siroheme + 0.00180606 Bactoprenyl diphosphate + 0.00793966 Fe2+ + 0.00793966 fe3 + 0.00180606 tcam + 0.00793966 ACP + 0.00793966 2-Demethylmenaquinone 8 + 0.00793966 Menaquinone 8 + 0.00858713 phosphatidylethanolamine dioctadecanoyl + 0.00858713 Phosphatidylglycerol dioctadecanoyl + 0.00793966 Ubiquinone-8 + 0.00180606 Peptidoglycan polymer (n subunits) + 0.00180606 glycerol teichoic acid (n=45), linked, unsubstituted + 0.00180606 glycerol teichoic acid (n=45), linked, D-ala substituted + 0.00180606 glycerol teichoic acid (n=45), linked, glucose substituted + 0.00858713 Diisoheptadecanoylphosphatidylethanolamine + 0.00858713 Dianteisoheptadecanoylphosphatidylethanolamine + 0.00858713 Diisoheptadecanoylphosphatidylglycerol + 0.00858713 Dianteisoheptadecanoylphosphatidylglycerol + 0.00180606 Stearoyllipoteichoic acid (n=24), linked, unsubstituted + 0.00180606 Isoheptadecanoyllipoteichoic acid (n=24), linked, unsubstituted + 0.00180606 Anteisoheptadecanoyllipoteichoic acid (n=24), linked, unsubstituted + 0.00180606 Stearoyllipoteichoic acid (n=24), linked, glucose substituted + 0.00180606 Isoheptadecanoyllipoteichoic acid (n=24), linked, glucose substituted + 0.00180606 Anteisoheptadecanoyllipoteichoic acid (n=24), linked, glucose substituted + 0.00180606 Stearoyllipoteichoic acid (n=24), linked, N-acetyl-D-glucosamine + 0.00180606 Isoheptadecanoyllipoteichoic acid (n=24), linked, N-acetyl-D-glucosamine + 0.00180606 Anteisoheptadecanoyllipoteichoic acid (n=24), linked, N-acetyl-D-glucosamine + 0.00180606 Stearoyllipoteichoic acid (n=24), linked, D-alanine substituted + 0.00180606 Isoheptadecanoyllipoteichoic acid (n=24), linked, D-alanine substituted + 0.00180606 Anteisoheptadecanoyllipoteichoic acid (n=24), linked, D-alanine substituted + 0.00858713 Stearoylcardiolipin (B. subtilis) + 0.00858713 Isoheptadecanoylcardiolipin (B. subtilis) + 0.00858713 Anteisoheptadecanoylcardiolipin (B. subtilis) + Protein biosynthesis + DNA replication + RNA transcription => 45.354 H2O + 41.257 ADP + 41.2491 Phosphate + 0.184896 PPi + 0.00793966 Dimethylbenzimidazole + 0.00793966 Cobinamide + Biomass + 0.00793966 apo-ACP + 0.00722423 Peptidoglycan polymer (n-1 subunits)